Tricarboxylic acid cycle and glyoxylate/dicarboxylate metabolism in Homo sapiens
Subsystem of blankName (saracardoso/Metabolic_Models), a genome-scale metabolic model of Homo sapiens. It holds 47 reactions and 53 genes.

reaction | equation | compartment | EC | gene rule | PMID
MAR04111 | H+ + oxalosuccinate -> AKG + CO2 | cytosol | 1.1.1.42 | IDH1 or IDH2 | 16489927, 9866202
MAR04112 | H+ + oxalosuccinate -> AKG + CO2 | mitochondria | 1.1.1.42 | IDH1 or IDH2 | 16489927, 9866202
MAR04209 | AKG + H+ + thiamin-PP -> 3-carboxy-1-hydroxypropyl-ThPP + CO2 | mitochondria | 1.2.4.2 | OGDH or DHTKD1 or OGDHL | 10676873, 3207422 Closed in the default model.
MAR06413 | 3-carboxy-1-hydroxypropyl-ThPP + lipoamide -> S-succinyldihydrolipoamide + thiamin-PP | mitochondria | 1.2.4.2 | OGDH or DHTKD1 or OGDHL | 10676873 Closed in the default model.
MAR06414 | CoA + S-succinyldihydrolipoamide <-> dihydrolipoamide + succinyl-CoA | mitochondria | 2.3.1.61 | DLST | 8076640, 9620315
MAR03787 | acetoacetate + succinyl-CoA -> acetoacetyl-CoA + succinate | mitochondria | 2.8.3.5 | OXCT1 or OXCT2 | 8751852 Closed in the default model.
MAR04147 | CoA + GTP + succinate <-> GDP + Pi + succinyl-CoA | mitochondria | 6.2.1.4 | (SUCLG1 and SUCLG2) or (SUCLA2 and SUCLG1) | 2943604, 3422742, 3956747, 9765291
MAR04152 | ADP + Pi + succinyl-CoA <-> ATP + CoA + succinate | mitochondria | 6.2.1.5 | (SUCLG1 and SUCLG2) or (SUCLA2 and SUCLG1) | 2943604, 3956747, 9765291
MAR04652 | fumarate + ubiquinol <-> succinate + ubiquinone | mitochondria | 1.3.5.1 | SDHA and SDHB and SDHC and SDHD | 2843227
MAR08743 | FADH2 + fumarate <-> FAD + succinate | mitochondria | 1.3.5.1 | SDHA and SDHB and SDHC and SDHD | -
MAR05297 | AKG + CoA + NAD+ -> CO2 + NADH + succinyl-CoA | mitochondria | 1.2.4.2 | DLD and OGDH and DLST | 18004749, 18206986, 3207422
MAR06411 | AKG + H+ + lipoamide -> CO2 + S-succinyldihydrolipoamide | mitochondria | 1.2.4.2 | OGDH or DHTKD1 or OGDHL | 10676873
MAR04113 | H+ + oxalosuccinate -> AKG + CO2 | peroxisome | 1.1.1.42 | IDH1 or IDH2 | 16489927, 9866202
MAR04149 | ATP + citrate + CoA -> acetyl-CoA + ADP + OAA + Pi | cytosol | 2.3.3.8 | ACLY | 1371749, 7417478
MAR04139 | H+ + NADH + OAA -> malate + NAD+ | cytosol | 1.1.1.37 | MDH1 or MDH1B | 6625603, 7305925 Closed in the default model.
MAR04408 | fumarate + H2O <-> malate | cytosol | 4.2.1.2 | FH | 7287666
MAR04410 | fumarate + H2O <-> malate | mitochondria | 4.2.1.2 | FH | 7287666
MAR04141 | H+ + NADH + OAA <-> malate + NAD+ | mitochondria | 1.1.1.37 | MDH2 | 6625603, 7305925
MAR04454 | citrate <-> isocitrate | cytosol | 4.2.1.3 | ACO1 or IREB2 | 15263083, 16511074
MAR00710 | isocitrate + NADP+ -> AKG + CO2 + NADPH | cytosol | 1.1.1.42 | IDH1 or IDH2 | 10521434, 15173171
MAR04585 | H+ + NADPH + oxalosuccinate <-> isocitrate + NADP+ | cytosol | 1.1.1.42 | IDH1 or IDH2 | 10521434, 16489927, 9866202
MAR04458 | cis-aconitate + H2O -> citrate | mitochondria | 4.2.1.3 | ACO2 or ACO1 | 15263083, 16511074 Closed in the default model.
MAR04145 | citrate + CoA + H+ <-> acetyl-CoA + H2O + OAA | mitochondria | 2.3.3.1, 2.3.3.3 | CS | 12549038
MAR04456 | citrate <-> isocitrate | mitochondria | 4.2.1.3 | ACO2 or ACO1 | 15263083, 16511074
MAR03957 | isocitrate + NAD+ -> AKG + CO2 + NADH | mitochondria | 1.1.1.41 | IDH3G or IDH3B or IDH3A | -
MAR03958 | isocitrate + NADP+ -> AKG + CO2 + NADPH | mitochondria | 1.1.1.42 | IDH1 or IDH2 | -
MAR04586 | H+ + NADPH + oxalosuccinate <-> isocitrate + NADP+ | mitochondria | 1.1.1.42 | IDH1 or IDH2 | 10521434, 16489927, 9866202
MAR04588 | H+ + NADH + oxalosuccinate <-> isocitrate + NAD+ | mitochondria | 1.1.1.42 | IDH1 or IDH2 | 10521434, 16489927, 18484410, 9866202
MAR05294 | citrate -> acetate + OAA | mitochondria | 4.1.-.- | CLYBL | 11741334 Closed in the default model.
MAR04465 | H+ + hydroxypyruvate + NADPH -> glycerate + NADP+ | cytosol | 1.1.1.79, 1.1.1.81 | GRHPR | 2689175, 4835376, 8120891, 9463747
MAR08781 | ATP + glycerate -> 2-phospho-D-glycerate + ADP + H+ | cytosol | - | - | - Closed in the default model.
MAR04587 | H+ + NADPH + oxalosuccinate <-> isocitrate + NADP+ | peroxisome | 1.1.1.42 | IDH1 or IDH2 | 10521434, 16489927, 9866202
MAR04589 | cis-aconitate + H2O -> isocitrate | mitochondria | 4.2.1.3 | ACO2 or ACO1 | 15263083, 16511074 Closed in the default model.
MAR07706 | glycolate + O2 -> glyoxalate + H2O2 | peroxisome | 1.1.3.15 | HAO1 or HAO2 | - Closed in the default model.
MAR07704 | glyoxalate + H2O + O2 -> H+ + H2O2 + oxalate | peroxisome | 1.1.3.15 | HAO1 or HAO2 | - Closed in the default model.
MAR08772 | ATP + D-xylulose -> ADP + D-xylulose-1-phosphate + H+ | cytosol | 2.7.1.3 | KHK | - Closed in the default model.
MAR08773 | D-xylulose-1-phosphate -> DHAP + glycolaldehyde | cytosol | 4.1.2.13 | ALDOC or ALDOB or ALDOA or LOC112694756 | - Closed in the default model.
MAR08775 | glycolaldehyde + H2O + NAD+ -> glycolate + 2 H+ + NADH | cytosol | 1.2.1.4, 1.2.1.5 | ALDH3B1 or ALDH3A2 or ALDH3A1 or ALDH3B2 or ALDH9A1 or ALDH7A1 or ALDH1A3 | -
MAR08774 | H+ + hydroxypyruvate -> CO2 + glycolaldehyde | cytosol | - | - | -
MAR08777 | H+ + hydroxypyruvate -> CO2 + glycolaldehyde | mitochondria | - | - | - Closed in the default model.
MAR08778 | glycolaldehyde + H2O + NAD+ -> glycolate + 2 H+ + NADH | mitochondria | 1.2.1.3 | ALDH3A2 or ALDH2 or ALDH1B1 or ALDH9A1 or ALDH7A1 | - Closed in the default model.
MAR08779 | glyoxalate + H+ + NADPH -> glycolate + NADP+ | mitochondria | - | GRHPR | -
MAR08780 | glyoxalate + H2O + NAD+ -> 2 H+ + NADH + oxalate | cytosol | 1.1.1.27 | LDHB or UEVLD or LDHC or LDHAL6A or LDHD or LDHAL6B | -
MAR08782 | H+ + hydroxypyruvate + NADH -> glycerate + NAD+ | cytosol | 1.1.1.79, 1.1.1.81 | GRHPR | -
Hydroxypyruvate Reductase (NADH) | 3 H+ + 2 hydroxypyruvate + NADH -> NAD+ + 2 (S)-Glycerate | cytosol | 1.1.1.27 | (LDHB and LDHA) or LDHB or LDHA or LDHC or LDHAL6A or LDHD or LDHAL6B | 14635115, 5635456
Malate Dehydrogenase, Peroxisomal | NAD+ + malate <-> H+ + NADH + OAA | peroxisome | - | - | 17173541
Citrate Lyase | citrate -> acetate + OAA | cytosol | 4.1.3.6 | CLYBL | 11741334 Closed in the default model.

Genes: IDH1, IDH2, OXCT1, OXCT2, IDH3G, IDH3B, IDH3A, MDH1, MDH1B, MDH2, CS, SUCLG1, SUCLG2, SUCLA2, ACLY, OGDH, DHTKD1, OGDHL, FH, ACO1, IREB2, ACO2, GRHPR, SDHA, SDHB, SDHC, SDHD, CLYBL, DLD, DLST, HAO1, HAO2, KHK, ALDOC, ALDOB, ALDOA, LOC112694756, ALDH3B1, ALDH3A2, ALDH3A1, ALDH3B2, ALDH9A1, ALDH7A1, ALDH1A3, ALDH2, ALDH1B1, LDHB, UEVLD, LDHC, LDHAL6A, LDHD, LDHAL6B, LDHA